One subsystem of Penicillium chrysogenum genome-scale model (SysBioChalmers/RAVEN), a genome-scale metabolic model of Penicillium chrysogenum: 9 reactions.

- acetaldehyde [cytosol] <-> acetaldehyde [mitochondria]. acetaldehyde mitochondrial membrane diffusion, no gene assigned. PMID 16253533, 1217935, 9776634.
- acetate [cytosol] <-> acetate [mitochondria]. acetate mitochondrial membrane diffusion, no gene assigned. PMID 13730896, 11351358, 17915736.
- acetoacetate [cytosol] <-> acetoacetate [mitochondria]. acetoacetate mitochondrial membrane diffusion, no gene assigned. included for connectivity. I assume that acetoacetate diffuses
- CO2 [cytosol] <-> CO2 [mitochondria]. CO2 mitochondrial membrane diffusion, no gene assigned. PMID 2115771, 10799985.
- ethanol [cytosol] <-> ethanol [mitochondria]. ethanol mitochondrial membrane diffusion, no gene assigned. PMID 12009794, 9776634, 18629954.
- H2O [mitochondria] <-> H2O [cytosol]. H2O mitochondrial membrane diffusion, no gene assigned.
- H2S [cytosol] <-> H2S [mitochondria]. H2S mitochondrial membrane diffusion, no gene assigned.
- NH3 [cytosol] <-> NH3 [mitochondria]. NH3 mitochondrial membrane diffusion, no gene assigned. PMID 10799985.
- O2 [cytosol] <-> O2 [mitochondria]. O2 mitochondrial membrane diffusion, no gene assigned. PMID 10799985.

Subsystem: Transport, mitochondrial membrane (non-carrier mediated)